# Cardiolipin Biosynthesis CL(10:0/18:1(9Z)/20:1(13Z)/22:1(9Z)) (SMP0005001, PW005799)

Organism: Saccharomyces cerevisiae
Category: Metabolic

## Reactions and transport
1. Hydrogen Ion + Glycerone phosphate + NADPH => NADP + Glycerol 3-phosphate
2. (2E)-Hexadecenoyl-CoA + Glycerol 3-phosphate => Coenzyme A + 1-palmitoylglycerol 3-phosphate; catalysed by Glycerol-3-phosphate O-acyltransferase (GPT2, SCT1)
3. Palmityl-CoA + 1-palmitoylglycerol 3-phosphate => Coenzyme A + PA(10:0/18:1(9Z)); catalysed by oleoyl-CoA: lysophosphatidate acyltransferase (LOA1, ALE1, TGL4, SLC1, TGL5)
4. Transport: PA(10:0/18:1(9Z)) [Mitochondrial Outer Membrane] => PA(10:0/18:1(9Z)) [Inner Membrane]; transporter: Ups1/Mdm35p heterodimer (UPS1, MDM35)
5. Transport: PA(10:0/18:1(9Z)) [Endoplasmic Reticulum] => PA(10:0/18:1(9Z)) [Mitochondrial Outer Membrane]; transporter: ERMES COMPLEX (MMM1, MDM12, MDM10, MDM34)
6. Cytidine triphosphate + Hydrogen Ion + PA(10:0/18:1(9Z)) => CDP-DG(10:0/18:1(9Z)) + Pyrophosphate; catalysed by Phosphatidate cytidylyltransferase (CDS1, TAM41); EC 2.7.7.41
7. CDP-DG(10:0/18:1(9Z)) + Glycerol 3-phosphate => Cytidine monophosphate + PGP(16:0/16:0) + Hydrogen Ion; catalysed by CDP-diacylglycerol--glycerol-3-phosphate 3-phosphatidyltransferase (PGS1); EC 2.7.8.5
8. Water + PGP(16:0/16:0) => PG(16:0/16:0) + Phosphate; catalysed by Phosphatidylglycerophosphatase GEP4, mitochondrial (GEP4); EC 3.1.3.27
9. PG(16:0/16:0) + CDP-DG(20:1(13Z)/22:1(9Z)) => Cytidine monophosphate + Hydrogen Ion + CL(10:0/18:1(9Z)/20:1(13Z)/22:1(9Z)); catalysed by Cardiolipin synthase (CMP-forming) (CRD1); EC 2.7.8.41
10. CL(10:0/18:1(9Z)/20:1(13Z)/22:1(9Z)) => CL(10:0/18:1(9Z)/20:1(13Z)/22:1(9Z)) (the change is not specified)
11. CL(10:0/18:1(9Z)/20:1(13Z)/22:1(9Z)) => 1-MLCL(0:0/16:0/16:0/16:0); catalysed by lipase Cldp1 (CENPK1137D_3078)
12. 1-MLCL(0:0/16:0/16:0/16:0) => 2-MLCL(16:0/16:0/16:0/0:0)
13. 2-MLCL(16:0/16:0/16:0/0:0) => 2-MLCL(16:0/16:0/16:0/0:0) (the change is not specified)
14. 2-MLCL(16:0/16:0/16:0/0:0) => CL(10:0/18:1(9Z)/20:1(13Z)/22:1(9Z)); catalysed by transacylase Taz1p (CENPK1137D_1833)

## Proteins
Glycerol-3-phosphate O-acyltransferase 2 (GPT2, P36148); Glycerol-3-phosphate O-acyltransferase 1 (SCT1, P32784); acyl-CoA:lyso-phospholipid acyltransferase (ALE1, Q08548); Probable 1-acyl-sn-glycerol-3-phosphate acyltransferase (SLC1, P33333); Lipase 4 (TGL4, P36165); Lysophosphatidic acid:oleoyl-CoA acyltransferase 1 (LOA1, Q06508); Lipase 5 (TGL5, Q12043); CDP-diacylglycerol--glycerol-3-phosphate 3-phosphatidyltransferase (PGS1, P25578); Phosphatidate cytidylyltransferase, mitochondrial (TAM41, P53230); Phosphatidylglycerophosphatase GEP4, mitochondrial (GEP4, P38812); Protein UPS1, mitochondrial (UPS1, Q05776); Mitochondrial distribution and morphology protein 34 (MDM34, P53083); Phosphatidate cytidylyltransferase (CDS1, P38221); Mitochondrial distribution and morphology protein 35 (MDM35, O60200); Maintenance of mitochondrial morphology protein 1 (MMM1, P41800); Mitochondrial distribution and morphology protein 10 (MDM10, P18409); Mitochondrial distribution and morphology protein 12 (MDM12, Q92328); Cardiolipin synthase (CMP-forming) (CRD1, Q07560); lipase Cldp1 (CENPK1137D_3078, N1P9W4); transacylase Taz1p (CENPK1137D_1833, N1NWI7)

## Metabolites
(2E)-Hexadecenoyl-CoA; 1-MLCL(0:0/16:0/16:0/16:0); 1-palmitoylglycerol 3-phosphate; 2-MLCL(16:0/16:0/16:0/0:0); CDP-DG(10:0/18:1(9Z)); CDP-DG(20:1(13Z)/22:1(9Z)); CL(10:0/18:1(9Z)/20:1(13Z)/22:1(9Z)); Coenzyme A; Cytidine monophosphate; Cytidine triphosphate; Glycerol 3-phosphate; Glycerone phosphate; Hydrogen Ion; NADP; NADPH; PA(10:0/18:1(9Z)); PG(16:0/16:0); PGP(16:0/16:0); Palmityl-CoA; Phosphate; Pyrophosphate; Water

## Summary
The biosynthesis of cardiolipin (CL) begins in the endoplasmic reticulum. Glycerone phosphate interacts with an NADPH resulting in the release of NADP and glycerol 3-phosphate. Glycerol 3-phosphate reacts with glycerol-3-phosphate O-acyltransferase resulting in the release of 1-acyl-sn-glycerol 3-phosphate (lysophosphatidic acid or LysoPA). The resulting compound reacts with an acyl-CoA via lysophosphatidate acyltransferase, resulting in the release of a phosphatidic acid (PA or 1,2-diacyl-sn-glycerol 3-phosphate). Phosphatidic acid is transported to the mitochondrial outer membrane. Once in, it gets transported into the mitochondrial inner membrane. The phosphatidic acid reacts with cytidine triphosphate through a phosphatidate cytidyltransferase resulting in the release of a CDP-diacylglycerol (CDP-DG). The resulting compound reacts with a glycerol 3-phosphate through a CDP-diacylglycerol-glycerol-3-phosphate 3-phosphatidyltransferase resulting in the release of cytidine monophosphate and phosphatidylglycerophosphate (PGP). PGP reacts with phosphatidylglycerophosphatase GEP4 resulting in the release of phosphatidylglycerol (PG). PG reacts with a CDP-DG through a cardiolipin synthase resulting in the release of CL and cytidine monophosphate. Cardiolipin remodelling begins with the removal of an acyl chain to form 1-monolysocardiolipin (1-MLCL) via the lipase Cld1p. This is followed by the enzyme Taz1p transferring an acyl chain from a phospholipid (e.g. phosphatidylcholine) to reform cardiolipin.